ATLASmodel_new (apachecolab/GEM-Generation-Pipeline): Reactions with no subsystem (part 304 of 453)
Organism: an organism or community that the file does not name
133845 reactions.

87289. R84676
   Phosphatidylglycerol + Dihydrostreptomycin 6-phosphate <=> Dihydrostreptomycin + Phosphatidylglycerophosphate

87290. R84677
   Phosphatidylglycerol + alpha-D-Glucose 1,6-bisphosphate <=> D-Glucose 6-phosphate + Phosphatidylglycerophosphate

87291. R84679
   Phosphatidylglycerol + 2,3-Bisphospho-D-glycerate <=> 2-Phospho-D-glycerate + Phosphatidylglycerophosphate

87292. R84685
   Phosphatidylglycerol + 1D-myo-Inositol 1,3,4,5,6-pentakisphosphate <=> Phosphatidylglycerophosphate + 1D-myo-Inositol 1,3,4,6-tetrakisphosphate

87293. R84686
   Phosphatidylglycerol + 1D-myo-Inositol 1,3,4,5,6-pentakisphosphate <=> Phosphatidylglycerophosphate + 1D-myo-Inositol 3,4,5,6-tetrakisphosphate

87294. R84691
   Phosphatidylglycerol + Adenosine 2'-phosphate <=> Adenosine + Phosphatidylglycerophosphate

87295. R80909
   Adenosine + Nucleoside 2'-phosphate <=> AMP + Nucleoside

87296. R77313
   5'-Phosphomononucleotide + (R)-Mevalonate <=> Nucleoside + (R)-5-Phosphomevalonate

87297. R77314
   5'-Phosphomononucleotide + alpha,alpha-Trehalose <=> alpha,alpha'-Trehalose 6-phosphate + Nucleoside

87298. R76214
   GMP + alpha,alpha'-Trehalose 6-phosphate <=> GDP + alpha,alpha-Trehalose

87299. R76459
   Glycolate + alpha,alpha'-Trehalose 6-phosphate <=> 2-Phosphoglycolate + alpha,alpha-Trehalose

87300. R76417
   Glycolate + L-Fuculose 1-phosphate <=> L-Rhamnulose + 2-Phosphoglycolate

87301. R76167
   GMP + L-Fuculose 1-phosphate <=> GDP + L-Rhamnulose

87302. R77360
   5'-Phosphomononucleotide + L-Rhamnulose <=> Nucleoside + L-Fuculose 1-phosphate

87303. R77348
   5'-Phosphomononucleotide + Adenosine 2'-phosphate <=> Nucleoside + Adenosine 2',5'-bisphosphate

87304. R76281
   GMP + Adenosine 2',5'-bisphosphate <=> AMP + GDP

87305. R76282
   GMP + Adenosine 2',5'-bisphosphate <=> GDP + Adenosine 2'-phosphate

87306. R76522
   Glycolate + Adenosine 2',5'-bisphosphate <=> Adenosine 2'-phosphate + 2-Phosphoglycolate

87307. R80878
   Adenosine 2'-phosphate <=> AMP

87308. R81275
   dCMP + Adenosine 2'-phosphate <=> Deoxycytidine + Adenosine 2',5'-bisphosphate

87309. R76521
   Glycolate + Adenosine 2',5'-bisphosphate <=> AMP + 2-Phosphoglycolate

87310. R76418
   Glycolate + L-Histidinol phosphate <=> L-Histidinol + 2-Phosphoglycolate

87311. R76168
   GMP + L-Histidinol phosphate <=> GDP + L-Histidinol

87312. R77359
   5'-Phosphomononucleotide + L-Histidinol <=> Nucleoside + L-Histidinol phosphate

87313. R77349
   5'-Phosphomononucleotide + Phytic acid <=> Nucleoside + 1-Diphosinositol pentakisphosphate

87314. R77353
   5'-Phosphomononucleotide + 2-Deoxy-D-ribose 1-phosphate <=> Nucleoside + D-Ribose 1-diphosphate

87315. R81280
   dCMP + 2-Deoxy-D-ribose 1-phosphate <=> Deoxycytidine + D-Ribose 1-diphosphate

87316. R84864
   6-Phospho-D-gluconate + 2-Deoxy-D-ribose 1-phosphate <=> D-Gluconic acid + D-Ribose 1-diphosphate

87317. R82440
   D-Gluconic acid + 6-Phospho-beta-D-galactoside <=> 6-Phospho-D-gluconate + beta-D-Galactoside

87318. R82441
   D-Gluconic acid + Adenosine 2',5'-bisphosphate <=> AMP + 6-Phospho-D-gluconate

87319. R82442
   D-Gluconic acid + Adenosine 2',5'-bisphosphate <=> 6-Phospho-D-gluconate + Adenosine 2'-phosphate

87320. R82443
   D-Gluconic acid + 5-Fluorodeoxyuridine monophosphate <=> 6-Phospho-D-gluconate + 5-Fluorodeoxyuridine

87321. R82450
   D-Gluconic acid + 2-Deoxy-D-ribose 1,5-bisphosphate <=> 6-Phospho-D-gluconate + 2-Deoxy-D-ribose 1-phosphate

87322. R82452
   D-Gluconic acid + Dihydrostreptomycin 3''-phosphate <=> 6-Phospho-D-gluconate + Dihydrostreptomycin

87323. R82456
   D-Gluconic acid + Dihydroneopterin phosphate <=> 6-Phospho-D-gluconate + 2-Amino-4-hydroxy-6-(D-erythro-1,2,3-trihydroxypropyl)-7,8-dihydropteridine

87324. R82459
   D-Gluconic acid + 1-Phosphatidyl-D-myo-inositol 4,5-bisphosphate <=> 6-Phospho-D-gluconate + 1-Phosphatidyl-1D-myo-inositol 3-phosphate

87325. R82460
   D-Gluconic acid + 2-(alpha-D-Galactosyl)-sn-glycerol 3-phosphate <=> 6-Phospho-D-gluconate + 2-(beta-D-Glucosyl)-sn-glycerol

87326. R82462
   D-Gluconic acid + 3'-Deoxydihydrostreptomycin 6,3''-bis-phosphate <=> 6-Phospho-D-gluconate + 3'-Deoxydihydrostreptomycin 3''-phosphate

87327. R82465
   D-Gluconic acid + 1-(5'-Phosphoribosyl)-5-amino-4-imidazolecarboxamide <=> 6-Phospho-D-gluconate + Acadesine

87328. R82466
   D-Gluconic acid + alpha-D-Galactosyl-(1,1')-sn-glycerol 3-phosphate <=> 6-Phospho-D-gluconate + 3-beta-D-Galactosyl-sn-glycerol

87329. R82468
   D-Gluconic acid + N1-(5-Phospho-alpha-D-ribosyl)-5,6-dimethylbenzimidazole <=> 6-Phospho-D-gluconate + alpha-Ribazole

87330. R82474
   D-Gluconic acid + 3'-Phosphoadenylylselenate <=> 6-Phospho-D-gluconate + Adenylylselenate

87331. R82475
   D-Gluconic acid + 3'-CMP <=> 6-Phospho-D-gluconate + Cytidine

87332. R82476
   D-Gluconic acid + N-Acetyl-O-demethylpuromycin-5'-phosphate <=> 6-Phospho-D-gluconate + N-Acetyl-O-demethylpuromycin

87333. R82477
   D-Gluconic acid + Phosphatidylinositol-3,4,5-trisphosphate <=> 6-Phospho-D-gluconate + 1-Phosphatidyl-D-myo-inositol 4,5-bisphosphate

87334. R82478
   D-Gluconic acid + Phosphatidylinositol-3,4,5-trisphosphate <=> 6-Phospho-D-gluconate + 1-Phosphatidyl-1D-myo-inositol 3,5-bisphosphate

87335. R82479
   D-Gluconic acid + O-Phospho-4-hydroxy-L-threonine <=> 6-Phospho-D-gluconate + 4-Hydroxy-L-threonine

87336. R82480
   D-Gluconic acid + Arbutin 6-phosphate <=> 6-Phospho-D-gluconate + Arbutin

87337. R82482
   D-Gluconic acid + Guanosine 3'-phosphate <=> 6-Phospho-D-gluconate + Guanosine

87338. R82483
   D-Gluconic acid + 2'-Deoxyinosine 5'-phosphate <=> 6-Phospho-D-gluconate + Deoxyinosine

87339. R82484
   D-Gluconic acid + 2-Deoxy-D-glucose 6-phosphate <=> 6-Phospho-D-gluconate + 2-Deoxy-D-glucose

87340. R82485
   D-Gluconic acid + 2-Deoxy-5-keto-D-gluconic acid 6-phosphate <=> 6-Phospho-D-gluconate + 2-Deoxy-5-keto-D-gluconic acid

87341. R82486
   D-Gluconic acid + Adenosyl cobinamide phosphate <=> 6-Phospho-D-gluconate + Adenosyl cobinamide

87342. R82488
   D-Gluconic acid + 1-Deoxy-D-xylulose 5-phosphate <=> 6-Phospho-D-gluconate + 1-Deoxy-D-xylulose

87343. R82489
   D-Gluconic acid + Clindamycin phosphate <=> 6-Phospho-D-gluconate + Clindamycin

87344. R82490
   D-Gluconic acid + Kanosamine 6-phosphate <=> 6-Phospho-D-gluconate + Kanosamine

87345. R82492
   D-Gluconic acid + D-glycero-beta-D-manno-Heptose 1,7-bisphosphate <=> 6-Phospho-D-gluconate + D-glycero-beta-D-manno-Heptose 7-phosphate

87346. R82493
   D-Gluconic acid + D-glycero-beta-D-manno-Heptose 1,7-bisphosphate <=> 6-Phospho-D-gluconate + D-glycero-beta-D-manno-Heptose 1-phosphate

87347. R82494
   D-Gluconic acid + 2-(alpha-D-Mannosyl)-3-phosphoglycerate <=> 6-Phospho-D-gluconate + 2(alpha-D-Mannosyl)-D-glycerate

87348. R82495
   D-Gluconic acid + 1-Phosphatidyl-1D-myo-inositol 3,5-bisphosphate <=> 6-Phospho-D-gluconate + 1-Phosphatidyl-1D-myo-inositol 3-phosphate

87349. R82498
   D-Gluconic acid + L-Threonine O-3-phosphate <=> L-Threonine + 6-Phospho-D-gluconate

87350. R82304
   Riboflavin + L-Threonine O-3-phosphate <=> FMN + L-Threonine

87351. R82794
   L-Homoserine + L-Threonine O-3-phosphate <=> L-Threonine + O-Phospho-L-homoserine

87352. R82988
   N-Acetylneuraminate + L-Threonine O-3-phosphate <=> L-Threonine + N-Acetylneuraminate 9-phosphate

87353. R83418
   D-Ribulose + L-Threonine O-3-phosphate <=> L-Threonine + L-Xylulose 1-phosphate

87354. R83806
   Pyridoxine + L-Threonine O-3-phosphate <=> L-Threonine + Pyridoxine phosphate

87355. R84220
   Sphingosine + L-Threonine O-3-phosphate <=> L-Threonine + Sphingosine 1-phosphate

87356. R84411
   D-Glucosamine + L-Threonine O-3-phosphate <=> L-Threonine + D-Glucosamine 6-phosphate

87357. R84618
   Deoxyguanosine + L-Threonine O-3-phosphate <=> L-Threonine + dGMP

87358. R84815
   Phosphatidylglycerol + L-Threonine O-3-phosphate <=> L-Threonine + Phosphatidylglycerophosphate

87359. R85187
   all-trans-Undecaprenyl phosphate + L-Threonine O-3-phosphate <=> L-Threonine + di-trans,poly-cis-Undecaprenyl diphosphate

87360. R86108
   dAMP + L-Threonine O-3-phosphate <=> L-Threonine + dADP

87361. R86344
   dGDP + L-Threonine O-3-phosphate <=> L-Threonine + dGTP

87362. R86649
   dGMP + L-Threonine O-3-phosphate <=> L-Threonine + dGDP

87363. R86883
   dTDP + L-Threonine O-3-phosphate <=> L-Threonine + dTTP

87364. R87188
   dTMP + L-Threonine O-3-phosphate <=> L-Threonine + dTDP

87365. R87577
   dUMP + L-Threonine O-3-phosphate <=> L-Threonine + dUDP

87366. R87467
   dUMP + Dihydrostreptomycin 6,3''-bis-phosphate <=> dUDP + Dihydrostreptomycin 3''-phosphate

87367. R87468
   dUMP + N-Acetyl-D-glucosamine 1,6-bisphosphate <=> N-Acetyl-D-glucosamine 6-phosphate + dUDP

87368. R87469
   dUMP + N-Acetyl-D-glucosamine 1,6-bisphosphate <=> dUDP + N-Acetyl-D-glucosamine 1-phosphate

87369. R87470
   dUMP + L-Fucose 1-phosphate <=> L-Rhamnose + dUDP

87370. R87471
   dUMP + Maltose 6'-phosphate <=> Cellobiose + dUDP

87371. R87472
   dUMP + Uridine 2'-phosphate <=> Uridine + dUDP

87372. R87473
   dUMP + 1-(5-Phosphoribosyl)imidazole-4-acetate <=> dUDP + (1-Ribosylimidazole)-4-acetate

87373. R87475
   dUMP + ADPribose 2'-phosphate <=> ADP-ribose + dUDP

87374. R87477
   dUMP + 5'-Phospho-DNA <=> DNA + dUDP

87375. R87478
   dUMP + N-Glycolyl-D-mannosamine 6-phosphate <=> dUDP + N-Glycolyl-D-glucosamine

87376. R87479
   dUMP + Ceramide 1-phosphate <=> N-Acylsphingosine + dUDP

87377. R87480
   dUMP + Cytidine 2'-phosphate <=> Cytidine + dUDP

87378. R87482
   dUMP + 3-Deoxy-D-manno-octulosonate 8-phosphate <=> 3-Deoxy-D-manno-octulosonate + dUDP

87379. R85505
   D-Fructose 1,6-bisphosphate + 3-Deoxy-D-manno-octulosonate <=> D-Fructose 1-phosphate + 3-Deoxy-D-manno-octulosonate 8-phosphate

87380. R85760
   dAMP + 3-Deoxy-D-manno-octulosonate <=> Deoxyadenosine + 3-Deoxy-D-manno-octulosonate 8-phosphate

87381. R86013
   dAMP + 3-Deoxy-D-manno-octulosonate 8-phosphate <=> dADP + 3-Deoxy-D-manno-octulosonate

87382. R86254
   dGDP + 3-Deoxy-D-manno-octulosonate 8-phosphate <=> dGTP + 3-Deoxy-D-manno-octulosonate

87383. R86554
   dGMP + 3-Deoxy-D-manno-octulosonate 8-phosphate <=> dGDP + 3-Deoxy-D-manno-octulosonate

87384. R86793
   dTDP + 3-Deoxy-D-manno-octulosonate 8-phosphate <=> dTTP + 3-Deoxy-D-manno-octulosonate

87385. R87091
   dTMP + 3-Deoxy-D-manno-octulosonate 8-phosphate <=> dTDP + 3-Deoxy-D-manno-octulosonate

87386. R87235
   dUMP + 3-Deoxy-D-manno-octulosonate <=> Deoxyuridine + 3-Deoxy-D-manno-octulosonate 8-phosphate

87387. R87921
   Thiamine + 3-Deoxy-D-manno-octulosonate 8-phosphate <=> Thiamin monophosphate + 3-Deoxy-D-manno-octulosonate

87388. R88121
   Xylitol + 3-Deoxy-D-manno-octulosonate 8-phosphate <=> D-Ribitol 5-phosphate + 3-Deoxy-D-manno-octulosonate

87389. R88599
   Mannitol + 3-Deoxy-D-manno-octulosonate 8-phosphate <=> D-Mannitol 1-phosphate + 3-Deoxy-D-manno-octulosonate

87390. R88968
   Phosphatidate + 3-Deoxy-D-manno-octulosonate 8-phosphate <=> 3-Deoxy-D-manno-octulosonate + 1,2-Diacyl-sn-glycerol 3-diphosphate

87391. R89187
   (R)-Mevalonate + 3-Deoxy-D-manno-octulosonate 8-phosphate <=> (R)-5-Phosphomevalonate + 3-Deoxy-D-manno-octulosonate

87392. R89578
   Double-stranded DNA + 3-Deoxy-D-manno-octulosonate 8-phosphate <=> DNA + 3-Deoxy-D-manno-octulosonate + 5'-Phospho-DNA

87393. R89752
   Sedoheptulose 1,7-bisphosphate + 3-Deoxy-D-manno-octulosonate <=> 3-Deoxy-D-manno-octulosonate 8-phosphate + Sedoheptulose 1-phosphate

87394. R89753
   Sedoheptulose 1,7-bisphosphate + 3-Deoxy-D-manno-octulosonate <=> 3-Deoxy-D-manno-octulosonate 8-phosphate + Sedoheptulose 7-phosphate

87395. R90094
   trans,trans-Farnesyl diphosphate + 3-Deoxy-D-manno-octulosonate 8-phosphate <=> 3-Deoxy-D-manno-octulosonate + Farnesyl triphosphate

87396. R90332
   NDP + 3-Deoxy-D-manno-octulosonate 8-phosphate <=> Nucleoside triphosphate + 3-Deoxy-D-manno-octulosonate

87397. R90463
   Nicotinamide D-ribonucleotide + 3-Deoxy-D-manno-octulosonate <=> Nicotinamide-beta-riboside + 3-Deoxy-D-manno-octulosonate 8-phosphate

87398. R89144
   (R)-Mevalonate + Nicotinamide D-ribonucleotide <=> (R)-5-Phosphomevalonate + Nicotinamide-beta-riboside

87399. R89539
   Double-stranded DNA + Nicotinamide D-ribonucleotide <=> DNA + 5'-Phospho-DNA + Nicotinamide-beta-riboside

87400. R85321
   5'-Phosphooligonucleotide + Adenosine tetraphosphate <=> 5'-Phospho-DNA + Adenosine 5'-pentaphosphate

87401. R84878
   6-Phospho-D-gluconate + Adenosine tetraphosphate <=> D-Gluconic acid + Adenosine 5'-pentaphosphate

87402. R85433
   D-Glucosamine 6-phosphate + Adenosine tetraphosphate <=> D-Glucosamine + Adenosine 5'-pentaphosphate

87403. R85576
   D-Fructose 1,6-bisphosphate + Adenosine tetraphosphate <=> D-Fructose 1-phosphate + Adenosine 5'-pentaphosphate

87404. R85688
   N-Acetyl-D-glucosamine 6-phosphate + Adenosine tetraphosphate <=> N-Acetyl-D-glucosamine + Adenosine 5'-pentaphosphate

87405. R85674
   N-Acetyl-D-glucosamine 6-phosphate + 2-Deoxy-D-ribose 1-phosphate <=> N-Acetyl-D-glucosamine + D-Ribose 1-diphosphate

87406. R85675
   N-Acetyl-D-glucosamine 6-phosphate + dCDP <=> N-Acetyl-D-glucosamine + dCTP

87407. R85677
   N-Acetyl-D-glucosamine 6-phosphate + Pantothenate <=> N-Acetyl-D-glucosamine + D-4'-Phosphopantothenate

87408. R85678
   N-Acetyl-D-glucosamine 6-phosphate + Polyprenyl phosphate <=> N-Acetyl-D-glucosamine + Geranyl diphosphate

87409. R85679
   N-Acetyl-D-glucosamine 6-phosphate + Orthophosphoric monoester <=> N-Acetyl-D-glucosamine + Monoterpenyl diphosphate

87410. R85680
   N-Acetyl-D-glucosamine 6-phosphate + Geraniol <=> N-Acetyl-D-glucosamine + Polyprenyl phosphate

87411. R85681
   N-Acetyl-D-glucosamine 6-phosphate + Viomycin <=> N-Acetyl-D-glucosamine + O-Phosphoviomycin

87412. R85682
   N-Acetyl-D-glucosamine 6-phosphate + Phytol <=> N-Acetyl-D-glucosamine + Phytyl phosphate

87413. R85683
   N-Acetyl-D-glucosamine 6-phosphate + N-((R)-Pantothenoyl)-L-cysteine <=> N-Acetyl-D-glucosamine + (R)-4'-Phosphopantothenoyl-L-cysteine

87414. R85684
   N-Acetyl-D-glucosamine 6-phosphate + 2-Carboxy-D-arabinitol <=> N-Acetyl-D-glucosamine + 2-Carboxy-D-arabinitol 1-phosphate

87415. R85687
   N-Acetyl-D-glucosamine 6-phosphate + Decaprenol phosphate <=> N-Acetyl-D-glucosamine + di-trans,poly-cis-Decaprenyl diphosphate

87416. R85689
   N-Acetyl-D-glucosamine 6-phosphate + Deoxy-5-methylcytidylate <=> N-Acetyl-D-glucosamine + 5-Methyldeoxycytidine diphosphate

87417. R85690
   N-Acetyl-D-glucosamine 6-phosphate + Deoxynucleoside diphosphate <=> N-Acetyl-D-glucosamine + Deoxynucleoside triphosphate

87418. R85691
   N-Acetyl-D-glucosamine 6-phosphate + 5-Hydroxymethyldeoxycytidylate <=> N-Acetyl-D-glucosamine + 2'-Deoxy-5-hydroxymethylcytidine-5'-diphosphate

87419. R85693
   N-Acetyl-D-glucosamine 6-phosphate + 5-(2-Hydroxyethyl)-4-methylthiazole <=> N-Acetyl-D-glucosamine + 4-Methyl-5-(2-phosphoethyl)thiazole

87420. R85694
   N-Acetyl-D-glucosamine 6-phosphate + 4-Amino-2-methyl-5-phosphomethylpyrimidine <=> N-Acetyl-D-glucosamine + 2-Methyl-4-amino-5-hydroxymethylpyrimidine diphosphate

87421. R85697
   N-Acetyl-D-glucosamine 6-phosphate + Calcium gluconate <=> N-Acetyl-D-glucosamine + D-Gluconic acid + 6-Phospho-D-gluconate

87422. R85698
   N-Acetyl-D-glucosamine 6-phosphate + Tricalcium phosphate <=> Orthophosphate + Diphosphate + N-Acetyl-D-glucosamine

87423. R85699
   N-Acetyl-D-glucosamine 6-phosphate + Hydroxyacetone <=> N-Acetyl-D-glucosamine + Hydroxyacetone phosphate

87424. R85700
   N-Acetyl-D-glucosamine 6-phosphate + 2'-Deoxyinosine 5'-phosphate <=> N-Acetyl-D-glucosamine + dIDP

87425. R84890
   6-Phospho-D-gluconate + 2'-Deoxyinosine 5'-phosphate <=> D-Gluconic acid + dIDP

87426. R85352
   5'-Phosphooligonucleotide + 2'-Deoxyinosine 5'-phosphate <=> dIDP + 5'-Phospho-DNA

87427. R85445
   D-Glucosamine 6-phosphate + 2'-Deoxyinosine 5'-phosphate <=> D-Glucosamine + dIDP

87428. R85607
   D-Fructose 1,6-bisphosphate + 2'-Deoxyinosine 5'-phosphate <=> D-Fructose 1-phosphate + dIDP

87429. R85861
   dAMP + 2'-Deoxyinosine 5'-phosphate <=> Deoxyadenosine + dIDP

87430. R86416
   dGMP + 2'-Deoxyinosine 5'-phosphate <=> Deoxyguanosine + dIDP

87431. R86499
   dGMP + dIDP <=> dGTP + Deoxyinosine

87432. R86154
   dGDP + N-Acetylmuramic acid 6-phosphate <=> dGTP + N-Acetylmuramate

87433. R86440
   dGMP + N-Acetylmuramic acid 6-phosphate <=> dGDP + N-Acetylmuramate

87434. R86694
   dTDP + N-Acetylmuramic acid 6-phosphate <=> dTTP + N-Acetylmuramate

87435. R86978
   dTMP + N-Acetylmuramic acid 6-phosphate <=> dTDP + N-Acetylmuramate

87436. R87295
   dUMP + N-Acetylmuramate <=> Deoxyuridine + N-Acetylmuramic acid 6-phosphate

87437. R87803
   Thiamine + N-Acetylmuramic acid 6-phosphate <=> Thiamin monophosphate + N-Acetylmuramate

87438. R88032
   Xylitol + N-Acetylmuramic acid 6-phosphate <=> D-Ribitol 5-phosphate + N-Acetylmuramate

87439. R88445
   Mannitol + N-Acetylmuramic acid 6-phosphate <=> D-Mannitol 1-phosphate + N-Acetylmuramate

87440. R88870
   Phosphatidate + N-Acetylmuramic acid 6-phosphate <=> N-Acetylmuramate + 1,2-Diacyl-sn-glycerol 3-diphosphate

87441. R88867
   Phosphatidate + Dihydrozeatin riboside monophosphate <=> Dihydrozeatin riboside + 1,2-Diacyl-sn-glycerol 3-diphosphate

87442. R87798
   Thiamine + Dihydrozeatin riboside monophosphate <=> Thiamin monophosphate + Dihydrozeatin riboside

87443. R88029
   Xylitol + Dihydrozeatin riboside monophosphate <=> D-Ribitol 5-phosphate + Dihydrozeatin riboside

87444. R88439
   Mannitol + Dihydrozeatin riboside monophosphate <=> D-Mannitol 1-phosphate + Dihydrozeatin riboside

87445. R89073
   (R)-Mevalonate + Dihydrozeatin riboside monophosphate <=> (R)-5-Phosphomevalonate + Dihydrozeatin riboside

87446. R89479
   Double-stranded DNA + Dihydrozeatin riboside monophosphate <=> DNA + 5'-Phospho-DNA + Dihydrozeatin riboside

87447. R89692
   Sedoheptulose 1,7-bisphosphate + Dihydrozeatin riboside <=> Sedoheptulose 1-phosphate + Dihydrozeatin riboside monophosphate

87448. R89693
   Sedoheptulose 1,7-bisphosphate + Dihydrozeatin riboside <=> Sedoheptulose 7-phosphate + Dihydrozeatin riboside monophosphate

87449. R89996
   trans,trans-Farnesyl diphosphate + Dihydrozeatin riboside monophosphate <=> Farnesyl triphosphate + Dihydrozeatin riboside

87450. R90234
   NDP + Dihydrozeatin riboside monophosphate <=> Nucleoside triphosphate + Dihydrozeatin riboside

87451. R90435
   Nicotinamide D-ribonucleotide + Dihydrozeatin riboside <=> Nicotinamide-beta-riboside + Dihydrozeatin riboside monophosphate

87452. R91076
   Erythritol + Dihydrozeatin riboside monophosphate <=> D-Erythritol 4-phosphate + Dihydrozeatin riboside

87453. R91257
   (R)-Pantoate + Dihydrozeatin riboside monophosphate <=> Dihydrozeatin riboside + (R)-4-Phosphopantoate

87454. R91563
   Pyridoxamine + Dihydrozeatin riboside monophosphate <=> Pyridoxamine phosphate + Dihydrozeatin riboside

87455. R92071
   Propane-1,2-diol + Dihydrozeatin riboside monophosphate <=> Propane-1,2-diol 1-phosphate + Dihydrozeatin riboside

87456. R92267
   2-Deoxy-D-glucose + Dihydrozeatin riboside monophosphate <=> 2-Deoxy-D-glucose 6-phosphate + Dihydrozeatin riboside

87457. R92528
   N-Acylneuraminate + Dihydrozeatin riboside monophosphate <=> N-Acylneuraminate 9-phosphate + Dihydrozeatin riboside

87458. R84979
   all-trans-Undecaprenyl phosphate + N-Acylneuraminate 9-phosphate <=> N-Acylneuraminate + di-trans,poly-cis-Undecaprenyl diphosphate

87459. R84965
   all-trans-Undecaprenyl phosphate + D-Fructose 1,6-bisphosphate <=> D-Fructose 1-phosphate + di-trans,poly-cis-Undecaprenyl diphosphate

87460. R84967
   all-trans-Undecaprenyl phosphate + dAMP <=> Deoxyadenosine + di-trans,poly-cis-Undecaprenyl diphosphate

87461. R84968
   all-trans-Undecaprenyl phosphate + dGMP <=> Deoxyguanosine + di-trans,poly-cis-Undecaprenyl diphosphate

87462. R84492
   Deoxyguanosine + Phytic acid <=> dGMP + 1D-myo-Inositol 1,3,4,5,6-pentakisphosphate

87463. R84609
   Deoxyguanosine + 1-Diphosinositol pentakisphosphate <=> dGDP + 1D-myo-Inositol 1,3,4,5,6-pentakisphosphate

87464. R84692
   Phosphatidylglycerol + Phytic acid <=> 1D-myo-Inositol 1,3,4,5,6-pentakisphosphate + Phosphatidylglycerophosphate

87465. R85011
   all-trans-Undecaprenyl phosphate + 1D-myo-Inositol 1,3,4,5,6-pentakisphosphate <=> 1D-myo-Inositol 1,3,4,6-tetrakisphosphate + di-trans,poly-cis-Undecaprenyl diphosphate

87466. R86211
   dGDP + 1D-myo-Inositol 1,3,4,5,6-pentakisphosphate <=> dGTP + 1D-myo-Inositol 1,3,4,6-tetrakisphosphate

87467. R86155
   dGDP + 2-O-(6-Phospho-alpha-mannosyl)-D-glycerate <=> dGTP + 2(alpha-D-Mannosyl)-D-glycerate

87468. R86159
   dGDP + 4-O-Phospho-alpha-Kdo-(2->6)-lipid IVA <=> dGTP + 3-Deoxy-D-manno-octulosonyl-lipid IV(A)

87469. R86162
   dGDP + 3-Dehydro-D-glucose 6-phosphate <=> dGTP + 3-Keto-beta-D-galactose

87470. R86163
   dGDP + Phospho-anandamide <=> dGTP + Anandamide

87471. R86164
   dGDP + alpha-Maltose 1-phosphate <=> Cellobiose + dGTP

87472. R78768
   Cellobiose + alpha-D-Galactosyl-(1,3)-[alpha-L-fucosyl-(1,2)]-D-galactoside <=> Galactomannan + alpha-L-Fucosyl-1,2-beta-D-galactoside

87473. R78769
   Cellobiose + alpha-D-Galactosyl-(1,3)-[alpha-L-fucosyl-(1,2)]-D-galactoside <=> Panose + alpha-L-Fucosyl-1,2-beta-D-galactoside

87474. R87724
   Zeatin + alpha-D-Galactosyl-(1,3)-[alpha-L-fucosyl-(1,2)]-D-galactoside <=> O-beta-D-Glucosylzeatin + alpha-L-Fucosyl-1,2-beta-D-galactoside

87475. R87638
   Zeatin + Ginsenoside Rd <=> O-beta-D-Glucosylzeatin + Ginsenoside F2

87476. R84956
   all-trans-Undecaprenyl phosphate + Gypenoside XVII <=> beta-D-Glucosyl-1-phosphoundecaprenol + Ginsenoside F2

87477. R87642
   Zeatin + Gypenoside XVII <=> O-beta-D-Glucosylzeatin + Ginsenoside F2

87478. R88495
   Mannitol + Ginsenoside Rd <=> Melibiitol + Ginsenoside F2

87479. R88501
   Mannitol + Gypenoside XVII <=> Melibiitol + Ginsenoside F2

87480. R89293
   Polysaccharide + Ginsenoside F2 <=> Cellobiose + Gypenoside XVII

87481. R87643
   Zeatin + Ginsenoside Rb1 <=> O-beta-D-Glucosylzeatin + Gypenoside XVII

87482. R88503
   Mannitol + Ginsenoside Rb1 <=> Melibiitol + Gypenoside XVII

87483. R89372
   Polysaccharide + Ginsenoside Rb1 <=> Glycogen + Gypenoside XVII

87484. R90821
   Raffinose + Gypenoside XVII <=> Stachyose + Ginsenoside F2

87485. R90719
   Raffinose + Flavonol 3-O-beta-D-glucosyl-(1->2)-beta-D-glucoside <=> Stachyose + Flavonol 3-O-D-galactoside

87486. R90721
   Raffinose + Gal-alpha1->3Gal-beta1->4Glc-beta1->1'Cer <=> beta-D-Galactosyl-(1->4)-beta-D-glucosyl-(1<->1)-ceramide + Stachyose

87487. R88684
   Mannitol + alpha-D-Galactosyl-(1->4)-beta-D-galactosyl-(1->4)-beta-D-glucosyl-(1<->1)-ceramide <=> beta-D-Galactosyl-(1->4)-beta-D-glucosyl-(1<->1)-ceramide + Melibiitol

87488. R89378
   Polysaccharide + beta-D-Galactosyl-(1->4)-beta-D-glucosyl-(1<->1)-ceramide <=> Glycogen + beta-D-Glucosyl-(1<->1)-ceramide

87489. R87650
   Zeatin + beta-D-Glucosyl-(1<->1)-ceramide <=> N-Acylsphingosine + O-beta-D-Glucosylzeatin

87490. R79377
   N-Acylsphingosine + Glucomannan longer by one mannose unit <=> Cellobiose + alpha-D-Galactosyl-(1->4)-beta-D-galactosyl-(1->4)-beta-D-glucosyl-(1<->1)-ceramide

87491. R78775
   Cellobiose + Gal-alpha1->3(Fuc-alpha1->2)Gal-beta1->3GlcNAc-beta1->3LacCer <=> Galactomannan + Fuc-alpha1->2Gal-beta1->3GlcNAc-beta1->3Gal-beta1->4Glc-beta1-1'Cer

87492. R78776
   Cellobiose + Gal-alpha1->3(Fuc-alpha1->2)Gal-beta1->3GlcNAc-beta1->3LacCer <=> Panose + Fuc-alpha1->2Gal-beta1->3GlcNAc-beta1->3Gal-beta1->4Glc-beta1-1'Cer

87493. R83734
   Pyridoxine + Gal-alpha1->3(Fuc-alpha1->2)Gal-beta1->3GlcNAc-beta1->3LacCer <=> 5'-O-beta-D-Glucosylpyridoxine + Fuc-alpha1->2Gal-beta1->3GlcNAc-beta1->3Gal-beta1->4Glc-beta1-1'Cer

87494. R83738
   Pyridoxine + alpha-D-Mannosyl-beta-D-mannosyl-diacetylchitobiosyldiphosphodolichol <=> 5'-O-beta-D-Glucosylpyridoxine + alpha-D-Mannosylchitobiosyldiphosphodolichol

87495. R83742
   Pyridoxine + Umbelliferose <=> Sucrose + 5'-O-beta-D-Glucosylpyridoxine

87496. R83744
   Pyridoxine + Trigalactosyl-diacylglycerol <=> 5'-O-beta-D-Glucosylpyridoxine + Digalactosyl-diacylglycerol

87497. R83745
   Pyridoxine + Digalactosyl-diacylglycerol <=> 1,2-Diacyl-3-beta-D-galactosyl-sn-glycerol + 5'-O-beta-D-Glucosylpyridoxine

87498. R78791
   Cellobiose + Digalactosyl-diacylglycerol <=> Galactomannan + 1,2-Diacyl-3-beta-D-galactosyl-sn-glycerol

87499. R78792
   Cellobiose + Digalactosyl-diacylglycerol <=> Panose + 1,2-Diacyl-3-beta-D-galactosyl-sn-glycerol

87500. R78804
   Cellobiose + alpha-Kojibiosyldiacylglycerol <=> Galactomannan + 1,2-Diacyl-3-beta-D-galactosyl-sn-glycerol

87501. R78805
   Cellobiose + alpha-Kojibiosyldiacylglycerol <=> Panose + 1,2-Diacyl-3-beta-D-galactosyl-sn-glycerol

87502. R83754
   Pyridoxine + alpha-Kojibiosyldiacylglycerol <=> 1,2-Diacyl-3-beta-D-galactosyl-sn-glycerol + 5'-O-beta-D-Glucosylpyridoxine

87503. R84908
   Ethanolamine phosphate + 1,2-Diacyl-3-beta-D-galactosyl-sn-glycerol <=> D-Glucose + Phosphatidylethanolamine

87504. R85100
   all-trans-Undecaprenyl phosphate + alpha-D-Glucose 3-phosphate <=> D-Glucose + di-trans,poly-cis-Undecaprenyl diphosphate

87505. R86044
   dAMP + alpha-D-Glucose 3-phosphate <=> D-Glucose + dADP

87506. R85977
   dAMP + beta-D-Fructose 2,6-bisphosphate <=> dADP + beta-D-Fructose 2-phosphate

87507. R85978
   dAMP + 2-Deoxy-D-ribose 5-phosphate <=> dADP + Deoxyribose

87508. R85548
   D-Fructose 1,6-bisphosphate + Deoxyribose <=> 2-Deoxy-D-ribose 5-phosphate + D-Fructose 1-phosphate

87509. R85802
   dAMP + Deoxyribose <=> Deoxyadenosine + 2-Deoxy-D-ribose 5-phosphate

87510. R83245
   D-Ribulose + dAMP <=> Deoxyadenosine + L-Xylulose 1-phosphate

87511. R83238
   D-Ribulose + (4S)-4-Hydroxy-5-phosphonooxypentane-2,3-dione <=> L-Xylulose 1-phosphate + (4S)-4,5-Dihydroxypentan-2,3-dione

87512. R83240
   D-Ribulose + 6-Phospho-D-gluconate <=> D-Gluconic acid + L-Xylulose 1-phosphate

87513. R82499
   D-Gluconic acid + Nicotinic acid adenine dinucleotide phosphate <=> 6-Phospho-D-gluconate + Deamino-NAD+

87514. R83508
   Pyridoxine + 6-Phospho-D-gluconate <=> D-Gluconic acid + Pyridoxine phosphate

87515. R84833
   6-Phospho-D-gluconate + dGMP <=> D-Gluconic acid + dGDP

87516. R84834
   6-Phospho-D-gluconate + dTDP <=> D-Gluconic acid + dTTP

87517. R84835
   6-Phospho-D-gluconate + dTMP <=> D-Gluconic acid + dTDP

87518. R84839
   6-Phospho-D-gluconate + NDP <=> Nucleoside triphosphate + D-Gluconic acid

87519. R81227
   dCMP + NDP <=> Nucleoside triphosphate + Deoxycytidine

87520. R85394
   D-Glucosamine 6-phosphate + NDP <=> Nucleoside triphosphate + D-Glucosamine

87521. R85488
   D-Fructose 1,6-bisphosphate + NDP <=> Nucleoside triphosphate + D-Fructose 1-phosphate

87522. R85743
   dAMP + NDP <=> Nucleoside triphosphate + Deoxyadenosine

87523. R86365
   dGMP + NDP <=> Nucleoside triphosphate + Deoxyguanosine

87524. R86902
   dTMP + NDP <=> Nucleoside triphosphate + Thymidine

87525. R87218
   dUMP + NDP <=> Nucleoside triphosphate + Deoxyuridine

87526. R89724
   Sedoheptulose 1,7-bisphosphate + NDP <=> Nucleoside triphosphate + Sedoheptulose 1-phosphate

87527. R89725
   Sedoheptulose 1,7-bisphosphate + NDP <=> Nucleoside triphosphate + Sedoheptulose 7-phosphate

87528. R90227
   NDP + 3-Dehydro-L-gulonate 6-phosphate <=> Nucleoside triphosphate + 3-Dehydro-L-gulonate

87529. R90228
   NDP + trans-Zeatin riboside monophosphate <=> Nucleoside triphosphate + trans-Zeatin riboside

87530. R89990
   trans,trans-Farnesyl diphosphate + trans-Zeatin riboside monophosphate <=> Farnesyl triphosphate + trans-Zeatin riboside

87531. R90431
   Nicotinamide D-ribonucleotide + trans-Zeatin riboside <=> Nicotinamide-beta-riboside + trans-Zeatin riboside monophosphate

87532. R91072
   Erythritol + trans-Zeatin riboside monophosphate <=> D-Erythritol 4-phosphate + trans-Zeatin riboside

87533. R91557
   Pyridoxamine + trans-Zeatin riboside monophosphate <=> Pyridoxamine phosphate + trans-Zeatin riboside

87534. R92065
   Propane-1,2-diol + trans-Zeatin riboside monophosphate <=> Propane-1,2-diol 1-phosphate + trans-Zeatin riboside

87535. R92263
   2-Deoxy-D-glucose + trans-Zeatin riboside monophosphate <=> 2-Deoxy-D-glucose 6-phosphate + trans-Zeatin riboside

87536. R92524
   N-Acylneuraminate + trans-Zeatin riboside monophosphate <=> N-Acylneuraminate 9-phosphate + trans-Zeatin riboside

87537. R85492
   D-Fructose 1,6-bisphosphate + N-Acylneuraminate <=> D-Fructose 1-phosphate + N-Acylneuraminate 9-phosphate

87538. R85747
   dAMP + N-Acylneuraminate <=> Deoxyadenosine + N-Acylneuraminate 9-phosphate

87539. R86183
   dGDP + N-Acylneuraminate 9-phosphate <=> dGTP + N-Acylneuraminate

87540. R86165
   dGDP + UDP-N-acetyl-alpha-D-glucosamine 3'-phosphate <=> UDP-N-acetyl-alpha-D-glucosamine|UDP-N-acetyl-D-glucosamine|UDP-N-acetylglucosamine| + dGTP

87541. R86168
   dGDP + 6-Phospho-D-glucosaminate <=> dGTP + 2-Amino-2-deoxy-D-gluconate

87542. R86171
   dGDP + (4S)-4-Hydroxy-5-phosphonooxypentane-2,3-dione <=> dGTP + (4S)-4,5-Dihydroxypentan-2,3-dione

87543. R86173
   dGDP + dTMP <=> Thymidine + dGTP

87544. R81421
   dCMP + dTDP <=> Thymidine + dCTP

87545. R83247
   D-Ribulose + dTMP <=> Thymidine + L-Xylulose 1-phosphate

87546. R83515
   Pyridoxine + dTMP <=> Thymidine + Pyridoxine phosphate

87547. R84969
   all-trans-Undecaprenyl phosphate + dTMP <=> Thymidine + di-trans,poly-cis-Undecaprenyl diphosphate

87548. R86462
   dGMP + dTDP <=> Thymidine + dGTP

87549. R86463
   dGMP + dTMP <=> Thymidine + dGDP

87550. R86651
   dTDP + 2-Amino-5-formylamino-6-(5-phospho-D-ribosylamino)pyrimidin-4(3H)-one <=> Thymidine + Formamidopyrimidine nucleoside triphosphate

87551. R86653
   dTDP + di-trans,poly-cis-Undecaprenol <=> Thymidine + di-trans,poly-cis-Undecaprenyl diphosphate

87552. R86655
   dTDP + 8-Oxo-dGMP <=> Thymidine + 8-Oxo-dGTP

87553. R85729
   dAMP + 8-Oxo-dGDP <=> Deoxyadenosine + 8-Oxo-dGTP

87554. R86114
   dGDP + 8-Oxo-dGMP <=> Deoxyguanosine + 8-Oxo-dGTP

87555. R86356
   dGMP + 8-Oxo-dGDP <=> Deoxyguanosine + 8-Oxo-dGTP

87556. R86895
   dTMP + 8-Oxo-dGDP <=> Thymidine + 8-Oxo-dGTP

87557. R87210
   dUMP + 8-Oxo-dGDP <=> Deoxyuridine + 8-Oxo-dGTP

87558. R89710
   Sedoheptulose 1,7-bisphosphate + 8-Oxo-dGDP <=> Sedoheptulose 1-phosphate + 8-Oxo-dGTP

87559. R89711
   Sedoheptulose 1,7-bisphosphate + 8-Oxo-dGDP <=> Sedoheptulose 7-phosphate + 8-Oxo-dGTP

87560. R90194
   NDP + 8-Oxo-dGMP <=> Nucleoside + 8-Oxo-dGTP

87561. R90444
   Nicotinamide D-ribonucleotide + 8-Oxo-dGDP <=> Nicotinamide-beta-riboside + 8-Oxo-dGTP

87562. R93088
   Deoxyribonucleotide + 8-Oxo-dGDP <=> Deoxynucleoside + 8-Oxo-dGTP

87563. R93683
   alpha-D-Ribose 1-phosphate + 8-Oxo-dGDP <=> D-Ribose + 8-Oxo-dGTP

87564. R93667
   alpha-D-Ribose 1-phosphate + Isopentenyl adenosine <=> D-Ribose + N6-(delta2-Isopentenyl)-adenosine 5'-monophosphate

87565. R93669
   alpha-D-Ribose 1-phosphate + trans-Zeatin riboside monophosphate <=> D-Ribose + trans-Zeatin riboside diphosphate

87566. R93670
   alpha-D-Ribose 1-phosphate + trans-Zeatin riboside <=> D-Ribose + trans-Zeatin riboside monophosphate

87567. R93672
   alpha-D-Ribose 1-phosphate + Fructoselysine <=> D-Ribose + Fructoselysine 6-phosphate

87568. R93673
   alpha-D-Ribose 1-phosphate + 5-Fluorouridine <=> D-Ribose + 5-Fluorouridine monophosphate

87569. R93674
   alpha-D-Ribose 1-phosphate + Dihydrozeatin riboside <=> D-Ribose + Dihydrozeatin riboside monophosphate

87570. R93676
   alpha-D-Ribose 1-phosphate + di-trans,poly-cis-Undecaprenol <=> D-Ribose + all-trans-Undecaprenyl phosphate

87571. R93677
   alpha-D-Ribose 1-phosphate + 8-Oxo-dGMP <=> D-Ribose + 8-Oxo-dGDP

87572. R93678
   alpha-D-Ribose 1-phosphate + (R)-Mevalonate 3-phosphate <=> D-Ribose + (R)-Mevalonate 3,5-bisphosphate

87573. R93679
   alpha-D-Ribose 1-phosphate + Clitidine <=> D-Ribose + Clitidine 5'-phosphate

87574. R93680
   alpha-D-Ribose 1-phosphate + N7-Methylguanosine <=> D-Ribose + 7-Methylguanosine 5'-phosphate

87575. R93681
   alpha-D-Ribose 1-phosphate + 6-Deoxy-6-sulfo-D-fructose <=> D-Ribose + 6-Deoxy-6-sulfo-D-fructose 1-phosphate

87576. R93682
   alpha-D-Ribose 1-phosphate + trans,trans-Farnesyl phosphate <=> D-Ribose + trans,trans-Farnesyl diphosphate

87577. R93684
   alpha-D-Ribose 1-phosphate + Isopentenyl phosphate <=> D-Ribose + Isopentenyl diphosphate

87578. R93685
   alpha-D-Ribose 1-phosphate + trans,octacis-Decaprenylphospho-beta-D-ribofuranose <=> D-Ribose + trans,octacis-Decaprenylphospho-beta-D-ribofuranose 5-phosphate

87579. R93686
   alpha-D-Ribose 1-phosphate + Phytyl phosphate <=> D-Ribose + Phytyl diphosphate

87580. R93687
   alpha-D-Ribose 1-phosphate + Glucoselysine <=> D-Ribose + Glucoselysine-6-phosphate

87581. R93688
   2 alpha-D-Ribose 1-phosphate <=> D-Ribose + D-Ribose 1,5-bisphosphate

87582. R83547
   Pyridoxine + D-Ribose 1,5-bisphosphate <=> alpha-D-Ribose 1-phosphate + Pyridoxine phosphate

87583. R83973
   Sphingosine + D-Ribose 1,5-bisphosphate <=> alpha-D-Ribose 1-phosphate + Sphingosine 1-phosphate

87584. R83954
   Sphingosine + D-Mannitol 1-phosphate <=> Mannitol + Sphingosine 1-phosphate

87585. R82638
   L-Homoserine + D-Mannitol 1-phosphate <=> Mannitol + O-Phospho-L-homoserine

87586. R82837
   N-Acetylneuraminate + D-Mannitol 1-phosphate <=> Mannitol + N-Acetylneuraminate 9-phosphate

87587. R83254
   D-Ribulose + D-Mannitol 1-phosphate <=> Mannitol + L-Xylulose 1-phosphate

87588. R83523
   Pyridoxine + D-Mannitol 1-phosphate <=> Mannitol + Pyridoxine phosphate

87589. R83791
   Pyridoxine + Lactitol dihydrate <=> Mannitol + 5'-O-beta-D-Glucosylpyridoxine

87590. R83748
   Pyridoxine + GD1b <=> 5'-O-beta-D-Glucosylpyridoxine + GD2

87591. R83757
   Pyridoxine + 1-alpha-D-{(1,4)-alpha-D-Glucosyl}(n-1)-alpha-D-glucopyranoside <=> alpha,alpha-Trehalose + 5'-O-beta-D-Glucosylpyridoxine

87592. R83758
   Pyridoxine + 1-alpha-D-{(1,4)-alpha-D-Glucosyl}(n-1)-alpha-D-glucopyranoside <=> Cellobiose + 5'-O-beta-D-Glucosylpyridoxine

87593. R78780
   Cellobiose + alpha-D-Mannosyl-beta-D-mannosyl-diacetylchitobiosyldiphosphodolichol <=> Galactomannan + alpha-D-Mannosylchitobiosyldiphosphodolichol

87594. R78781
   Cellobiose + alpha-D-Mannosyl-beta-D-mannosyl-diacetylchitobiosyldiphosphodolichol <=> Panose + alpha-D-Mannosylchitobiosyldiphosphodolichol

87595. R87708
   Zeatin + alpha-D-Mannosylchitobiosyldiphosphodolichol <=> O-beta-D-Glucosylzeatin + N,N'-Diacetylchitobiosyldiphosphodolichol

87596. R87640
   Zeatin + beta-D-Gal-(1->3)-alpha-D-GalNAc-(1->3)-alpha-D-GalNAc-diphospho-ditrans,octacis-undecaprenol <=> O-beta-D-Glucosylzeatin + alpha-D-GalNAc-(1->3)-alpha-D-GalNAc-diphospho-ditrans,octacis-undecaprenol

87597. R88499
   Mannitol + beta-D-Gal-(1->3)-alpha-D-GalNAc-(1->3)-alpha-D-GalNAc-diphospho-ditrans,octacis-undecaprenol <=> Melibiitol + alpha-D-GalNAc-(1->3)-alpha-D-GalNAc-diphospho-ditrans,octacis-undecaprenol

87598. R89370
   Polysaccharide + beta-D-Gal-(1->3)-alpha-D-GalNAc-(1->3)-alpha-D-GalNAc-diphospho-ditrans,octacis-undecaprenol <=> Glycogen + alpha-D-GalNAc-(1->3)-alpha-D-GalNAc-diphospho-ditrans,octacis-undecaprenol

87599. R90817
   Raffinose + beta-D-Gal-(1->3)-alpha-D-GalNAc-(1->3)-alpha-D-GalNAc-diphospho-ditrans,octacis-undecaprenol <=> Stachyose + alpha-D-GalNAc-(1->3)-alpha-D-GalNAc-diphospho-ditrans,octacis-undecaprenol

87600. R90723
   Raffinose + 6-(alpha-D-Mannosyl)-beta-D-mannosyl-R <=> beta-D-Galactoside + Stachyose

87601. R90725
   Raffinose + k-Strophanthin-beta <=> Stachyose + Cymarin

87602. R90727
   Raffinose + Pelargonidin 3-O-sophoroside <=> Stachyose + Pelargonidin 3-O-glucoside

87603. R90729
   Raffinose + Cyanidin 3-O-sophoroside <=> Stachyose + Chrysanthemin

87604. R90731
   Raffinose + Delphinidin 3-O-sophoroside <=> Stachyose + Delphinidin 3-O-glucoside

87605. R90737
   Raffinose + Kanokoside D <=> Stachyose + Patrinoside

87606. R90739
   Raffinose + Timosaponin A-III <=> Stachyose + Asparagoside A

87607. R90741
   Raffinose + Akeboside Std <=> Stachyose + Hederagenin 3-O-arabinoside

87608. R90749
   Raffinose + Genipin 1-beta-gentiobioside <=> Stachyose + Geniposide

87609. R90753
   Raffinose + trans-Crocetin (beta-D-glucosyl) (beta-D-gentibiosyl) ester <=> Stachyose + Bis(beta-D-glucosyl) crocetin

87610. R90765
   Raffinose + Magnoloside C <=> Stachyose + Magnoloside B

87611. R90777
   Raffinose + 13-Sophorosyloxydocosanoic acid <=> Stachyose + 13-beta-D-Glucosyloxydocosanoate

87612. R90779
   Raffinose + Kojibiose <=> Galactose + Stachyose

87613. R87932
   Thiamine + Aldohexose 6-phosphate <=> Thiamin monophosphate + Galactose

87614. R88130
   Xylitol + Aldohexose 6-phosphate <=> D-Ribitol 5-phosphate + Galactose

87615. R88469
   Mannitol + Kojibiose <=> Galactose + Melibiitol

87616. R88615
   Mannitol + Aldohexose 6-phosphate <=> D-Mannitol 1-phosphate + Galactose

87617. R88977
   Phosphatidate + Aldohexose 6-phosphate <=> Galactose + 1,2-Diacyl-sn-glycerol 3-diphosphate

87618. R89196
   (R)-Mevalonate + Aldohexose 6-phosphate <=> (R)-5-Phosphomevalonate + Galactose

87619. R89353
   Polysaccharide + Kojibiose <=> Glycogen + Galactose

87620. R89587
   Double-stranded DNA + Aldohexose 6-phosphate <=> DNA + Galactose + 5'-Phospho-DNA

87621. R89778
   Sedoheptulose 1,7-bisphosphate + Galactose <=> Aldohexose 6-phosphate + Sedoheptulose 1-phosphate

87622. R89779
   Sedoheptulose 1,7-bisphosphate + Galactose <=> Aldohexose 6-phosphate + Sedoheptulose 7-phosphate

87623. R90103
   trans,trans-Farnesyl diphosphate + Aldohexose 6-phosphate <=> Galactose + Farnesyl triphosphate

87624. R90341
   NDP + Aldohexose 6-phosphate <=> Nucleoside triphosphate + Galactose

87625. R90476
   Nicotinamide D-ribonucleotide + Galactose <=> Nicotinamide-beta-riboside + Aldohexose 6-phosphate

87626. R89872
   Sedoheptulose 1,7-bisphosphate + Nicotinamide-beta-riboside <=> Nicotinamide D-ribonucleotide + Sedoheptulose 1-phosphate

87627. R89873
   Sedoheptulose 1,7-bisphosphate + Nicotinamide-beta-riboside <=> Nicotinamide D-ribonucleotide + Sedoheptulose 7-phosphate

87628. R81425
   dCMP + Sedoheptulose 1,7-bisphosphate <=> dCDP + Sedoheptulose 7-phosphate

87629. R82635
   L-Homoserine + Sedoheptulose 1,7-bisphosphate <=> O-Phospho-L-homoserine + Sedoheptulose 7-phosphate